genome-scale metabolic model for Pseudomonas aeruginosa PAO1 (medeirosfilho1/Integration-paeruginosa): Streptomycin biosynthesis
Organism: Pseudomonas aeruginosa PAO1
3 reactions and 1 gene.

- H2O + Inositol 1-phosphate -> Phosphate + H+ + L-Inositol in the cytosol. myo-Inositol 1-phosphate phosphahydrolase (EC 3.1.3.25), encoded by PA3818. PROTEIN_ASSOCIATION: PA3818
PROTEIN_CLASS: 3.1.3.25
SOURCE: Opt208964
DGR: 7.21
DGR_ERROR: 0.74
KEGG: R01185
METACYC: RXN-10949.c.metaexp.D-MYO-INOSITOL-1-MONOPHOSPHATE|RXN0-5408.c
BIGG: MI1PP
IMO1056: null
KEGG_PATHWAY: Inositol phosphate metabolism
METACYC_PATHWAY: CYCLITOLS-DEG|Degradation|PWY-4702|Phytate-Degradation|SECONDARY-METABOLITE-DEGRADATION|Sugar-Derivatives
MODELSEED_PATHWAY: Scenario:Inositol catabolism/Inositol1P to Glucuronate;Scenario:Inositol catabolism/Malonate semialdehyde to AcetylCoA;Scenario:Di-Inositol-Phosphate biosynthesis/Glucose6P to Inositol1P
REFERENCES: null
- H2O + Inositol 4-phosphate -> Phosphate + H+ + L-Inositol in the cytosol. myo-Inositol 4-phosphate phosphahydrolase (EC 3.1.3.25), encoded by PA3818. PROTEIN_ASSOCIATION: PA3818
PROTEIN_CLASS: 3.1.3.25
SOURCE: Opt208964
DGR: 7.21
DGR_ERROR: 0.74
KEGG: R01186
METACYC: RXN-10949.c.metaexp.D-MYO-INOSITOL-4-PHOSPHATE|RXN-10952.c
BIGG: MI4PP
IMO1056: null
KEGG_PATHWAY: Inositol phosphate metabolism
METACYC_PATHWAY: Biosynthesis|Cyclitols-Biosynthesis|PWY-6358|PWY-6363|SECONDARY-METABOLITE-BIOSYNTHESIS|SUGAR-DERIVS
MODELSEED_PATHWAY: Scenario:Inositol catabolism/Inositol1P to Glucuronate;Scenario:Inositol catabolism/Malonate semialdehyde to AcetylCoA
REFERENCES: null
- H2O + Inositol 3-phosphate -> Phosphate + H+ + L-Inositol in the cytosol. 1D-myo-Inositol 3-phosphate phosphahydrolase (EC 3.1.3.25), encoded by PA3818. PROTEIN_ASSOCIATION: PA3818
PROTEIN_CLASS: 3.1.3.25
SOURCE: Opt208964
DGR: 7.21
DGR_ERROR: 0.74
KEGG: R01187
METACYC: MYO-INOSITOL-1OR-4-MONOPHOSPHATASE-RXN.c|RXN-10949.c.metaexp.1-L-MYO-INOSITOL-1-P
BIGG: INM1|MI3PP|YDR287W
IMO1056: null
KEGG_PATHWAY: Streptomycin biosynthesis|Inositol phosphate metabolism
METACYC_PATHWAY: Biosynthesis|Cyclitols-Biosynthesis|Myo-Inositol-Biosynthesis|PWY-2301|SECONDARY-METABOLITE-BIOSYNTHESIS|SUGAR-DERIVS
MODELSEED_PATHWAY: Scenario:Inositol catabolism/Inositol1P to Glucuronate;Scenario:Inositol catabolism/Malonate semialdehyde to AcetylCoA
REFERENCES: null